Taurine and hypotaurine metabolism in Amedibacillus dolichus DSM 3991
Subsystem of . (ModelSEED/MicrobiomeNotebooks), a genome-scale metabolic model of Amedibacillus dolichus DSM 3991. It holds 3 reactions and 3 genes.
The model file names no subsystems; reactions are grouped by the subsystem or pathway that their identifiers have in BiGG, VMH, KEGG or MetaCyc, so a group may be only a fragment of its pathway.

1. ATP:acetate phosphotransferase, EC 2.7.2.1, 2.7.2.15
   ATP + Acetate ⇌ ADP + Acetylphosphate  (cytosol)
   Genes: OAGBLH_06105

2. acetyl-CoA:phosphate acetyltransferase, EC 2.3.1.8
   Phosphate + Acetyl-CoA ⇌ CoA + Acetylphosphate  (cytosol)
   Genes: OAGBLH_00380 or OAGBLH_10360

3. acetyl-phosphate:sulfite S-acetyltransferase (acyl-phosphate hydrolysing, 2-oxoethyl-forming), EC 2.3.3.15
   Sulfite + Acetylphosphate → Phosphate + Sulfoacetaldehyde  (cytosol)

Genes: OAGBLH_06105, OAGBLH_00380, OAGBLH_10360